Organism: Escherichia coli O6:H1 (strain CFT073 / ATCC 700928 / UPEC)
Category: Metabolite Pathway / Metabolic
Propagated by homology from SMP0641402

Description:
Phospholipids are membrane components in E. coli. The major phospholipids of E. coli are phosphatidylethanolamine, phosphatidylglycerol, and cardiolipin. All phospholipids contain sn-glycerol-3-phosphate esterified with fatty acids at the sn-1 and sn-2 positions. The reaction starts from a glycerone phosphate (dihydroxyacetone phosphate) produced in glycolysis. The glycerone phosphate is transformed into an sn-glycerol 3-phosphate (glycerol 3 phosphate) by NADPH-driven glycerol-3-phosphate dehydrogenase. sn-Glycerol 3-phosphate is transformed to a 1-acyl-sn-glycerol 3-phosphate (lysophosphatidic acid). This can be achieved by an sn-glycerol-3-phosphate acyltransferase that interacts either with a long-chain acyl-CoA or with an acyl-[acp]. The 1-acyl-sn-glycerol 3-phosphate is transformed into a 1,2-diacyl-sn-glycerol 3-phosphate (phosphatidic acid) through a 1-acylglycerol-3-phosphate O-acyltransferase. This compound is then converted into a CPD-diacylglycerol through a CTP phosphatidate cytididyltransferase. CPD-diacylglycerol can be transformed either into an L-1-phosphatidylserine or an L-1-phosphatidylglycerol-phosphate through a phosphatidylserine synthase or a phosphatidylglycerophosphate synthase, respectively. The L-1-phosphatidylserine transforms into L-1-phosphatidylethanolamine through a phosphatidylserine decarboxylase. On the other hand, L-1-phosphatidylglycerol-phosphate gets transformed into an L-1-phosphatidyl-glycerol through a phosphatidylglycerophosphatase. These 2 products combine to produce a cardiolipin and an ethanolamine. The L-1 phosphatidyl-glycerol can also interact with cardiolipin synthase resulting in a glycerol and a cardiolipin.

References:
PMID 8041620, PMID 9278503, PMID 16738553, PMID 10074094, PMID 6251087, PMID 6997313, PMID 1557036, PMID 2995358, PMID 2002065, PMID 9205837, PMID 3042771, PMID 7610040, PMID 2846511, PMID 8940025, PMID 9097039, PMID 2846510, PMID 8905232

Pathway: Cardiolipin Biosynthesis CL(15:0/10:0(3-OH)/15:0/10:0(3-OH)) (SMP0672091)